Alanine and aspartate metabolism in Bacteroides sp. D2
Subsystem of AGORA 1.03 Bacteroides sp. D2, a genome-scale metabolic model of Bacteroides sp. D2. It holds 10 reactions and 21 genes.

1. Alanine dehydrogenase (EC 1.4.1.1)
   L-alanine + Water + Nicotinamide adenine dinucleotide <=> proton + Nicotinamide adenine dinucleotide - reduced + Ammonium + pyruvate  (cytosol)
   Genes: 556259.3.peg.3337

2. Alanine Racemase, EC 5.1.1.1
   L-alanine <=> D-alanine  (cytosol)
   Genes: 556259.3.peg.1433

3. D-alanine--D-alanine ligase (EC 6.3.2.4)
   2 D-alanine + ATP => ADP + D-Alanyl-D-alanine + proton + hydrogenphosphate  (cytosol)
   Genes: 556259.3.peg.2568

4. Argininosuccinate Lyase, EC 4.3.2.1
   N(omega)-(L-Arginino)succinate <=> L-argininium(1+) + Fumarate  (cytosol)
   Genes: 556259.3.peg.1644 or 556259.3.peg.2546

5. argininosuccinate synthase, reversible
   L-aspartate(1-) + ATP + L-citrulline <=> AMP + N(omega)-(L-Arginino)succinate + proton + Diphosphate  (cytosol)
   Genes: 556259.3.peg.2511

6. Asparagine Synthase (Glutamine-Hydrolysing), EC 6.3.5.4
   L-aspartate(1-) + ATP + L-glutamine + Water => AMP + L-asparagine + L-glutamate(1-) + proton + Diphosphate  (cytosol)
   Genes: 556259.3.peg.4170

7. L-Asparagine Amidohydrolase / Cyanoamino Acid Metabolism / Nitrogen Metabolism Ec:3.5.1.1 Ec:3.5.1.38
   L-asparagine + Water => L-aspartate(1-) + Ammonium  (cytosol)
   Genes: 556259.3.peg.4115 or 556259.3.peg.5068 or 556259.3.peg.5107

8. asparagine synthetase, EC 6.3.1.1, 6.3.5.4
   L-aspartate(1-) + ATP + Ammonium => AMP + L-asparagine + proton + Diphosphate  (cytosol)
   Genes: 556259.3.peg.3887

9. L-aspartase, EC 4.3.1.1
   L-aspartate(1-) => Fumarate + Ammonium  (cytosol)
   Genes: 556259.3.peg.3551 or 556259.3.peg.4114 or 556259.3.peg.4847 or 556259.3.peg.5109

10. Aspartate Transaminase, EC 2.6.1.1
   2-Oxoglutarate + L-aspartate(1-) <=> L-glutamate(1-) + Oxaloacetate  (cytosol)
   Genes: 556259.3.peg.146 or 556259.3.peg.1575 or 556259.3.peg.2559 or 556259.3.peg.3416 or 556259.3.peg.4094 or 556259.3.peg.4127

Genes: 556259.3.peg.2568, 556259.3.peg.3337, 556259.3.peg.1433, 556259.3.peg.1644, 556259.3.peg.2546, 556259.3.peg.2511, 556259.3.peg.4170, 556259.3.peg.3887, 556259.3.peg.3551, 556259.3.peg.4114, 556259.3.peg.4847, 556259.3.peg.5109, 556259.3.peg.146, 556259.3.peg.1575, 556259.3.peg.2559, 556259.3.peg.3416, 556259.3.peg.4094, 556259.3.peg.4127, 556259.3.peg.4115, 556259.3.peg.5068, 556259.3.peg.5107